Propanoate metabolism in Bacillus cereus HD73
Subsystem of AGORA2 Bacillus cereus HD73, a genome-scale metabolic model of Bacillus cereus HD73, version 2.01. It holds 16 reactions and 39 genes.

1. 2-Hydroxybutyrate:NAD+ Oxidoreductase (2HBO), EC 1.1.1.27
   2-Hydroxybutyrate + Nicotinamide adenine dinucleotide <-> 2-Oxobutanoate + proton + Nicotinamide adenine dinucleotide - reduced  (cytosol)
   Genes: WP_000715351.1 or WP_000715321.1 or WP_000820650.1 or IG1_RS10365 or IG1_RS00130 or IG1_RS25640

2. 2-Oxobutanoate formate lyase (OBTFL), EC 2.3.1.54
   2-Oxobutanoate + Coenzyme A -> Formate + Propanoyl-CoA  (cytosol)
   Genes: IG1_RS24100

3. 2-Methylcitrate Synthase (MCITS), EC 2.3.3.5
   Water + Oxaloacetate + Propanoyl-CoA -> 2-methylcitrate(3-) + Coenzyme A + proton  (cytosol)
   Genes: IG1_RS17630 or IG1_RS14290

4. 2-methylcitrate dehydratase (MCITD), EC 4.2.1.79
   2-methylcitrate(3-) -> (Z)-but-2-ene-1,2,3-tricarboxylate + Water  (cytosol)
   Genes: IG1_RS17635 or WP_000598123.1

5. 2-Methylisocitrate Dehydratase (MICITDr), EC 4.2.1.99
   (Z)-but-2-ene-1,2,3-tricarboxylate + Water <-> (2S,3R)-3-hydroxybutane-1,2,3-tricarboxylate  (cytosol)
   Genes: IG1_RS06610

6. methylisocitrate lyase (MCITL2), EC 4.1.3.30
   (2S,3R)-3-hydroxybutane-1,2,3-tricarboxylate <-> Pyruvate + Succinate  (cytosol)
   Genes: IG1_RS17640 or WP_000312640.1

7. Malonyl CoA pyruvate carboxytransferase (MALCOAPYRCT)
   Malonyl-CoA + Pyruvate <-> Acetyl-CoA + Oxaloacetate  (cytosol)
   Genes: WP_000018849.1 or IG1_RS05220

8. S 2 Methyl 3 oxopropanoyl CoA pyruvate carboxyltransferase (PYRCT)
   (S)-methylmalonyl-CoA(5-) + Pyruvate <-> Oxaloacetate + Propanoyl-CoA  (cytosol)
   Genes: IG1_RS05220 or WP_000018849.1

9. Propanoyl-CoA:acetyl-CoA C-acyltransferase (PPCOACAT)
   choloyl-CoA(4-) + Propanoyl-CoA <-> 3alpha,7alpha,12alpha-trihydroxy-24-oxo-5beta-cholestan-26-oyl-CoA(4-) + Coenzyme A  (cytosol)
   Genes: WP_001084184.1

10. Phosphate acetyltransferase (PTA2), EC 2.3.1.8
   hydrogenphosphate + Propanoyl-CoA -> Coenzyme A + Propanoyl phosphate  (cytosol)
   Genes: WP_000067225.1 or IG1_RS21820

11. Propionate kinase (PPAKr), EC 2.7.2.1
   ADP + Propanoyl phosphate <-> ATP + Propionate  (cytosol)
   Genes: IG1_RS01400 or WP_000034575.1

12. Acetate Coenzyme A Ligase (ADP-Forming) (ACCOAL), EC 6.2.1.13
   ATP + Coenzyme A + Propionate -> ADP + hydrogenphosphate + Propanoyl-CoA  (cytosol)
   Genes: IG1_RS01260 and unknown gene

13. Acetoacetyl Coenzyme A:Acetate Coa-Transferase (AACOAT), EC 6.2.1.16
   Acetoacetate + ATP + Coenzyme A -> Acetoacetyl-CoA + AMP + Diphosphate  (cytosol)
   Genes: (WP_001055200.1 or IG1_RS01975 or IG1_RS14480 or IG1_RS15695 or IG1_RS06550 or WP_000281980.1 or IG1_RS07695 or WP_000414742.1 or WP_000980175.1) and IG1_RS08650

14. ATP:branched-chain-fatty-acid 1-phosphotransferase (BFAPT)
   ATP + proton + Isobutyrate, 2-Methylpropanoate <-> 2-Methylpropanoyl phosphate + ADP  (cytosol)
   Genes: WP_000448032.1 or WP_000692453.1

15. 2-Hydroxybutane-1,2,4-tricarboxylate hydro-lyase (MCITD2)
   Homocitrate <-> Water + cis-Homoaconitate (iAF692)  (cytosol)
   Genes: WP_000877670.1

16. 3-Oxopropanoate:NADP+ oxidoreductase (decarboxylating, CoA-acetylating) (MMSAD5)
   Coenzyme A + 3-oxopropanoate + Nicotinamide adenine dinucleotide phosphate <-> proton + Malonyl-CoA + Nicotinamide adenine dinucleotide phosphate - reduced  (cytosol)
   Genes: WP_000414843.1 or WP_000726549.1 or IG1_RS17990 or IG1_RS05665